Cardiolipin Biosynthesis CL(12:0/14:1(9Z)/20:1(13Z)/26:0) (SMP0005981, PW006779)

Organism: Saccharomyces cerevisiae
Category: Metabolite Pathway / Metabolic

Summary:
The biosynthesis of cardiolipin (CL) begins in the endoplasmic reticulum. Glycerone phosphate interacts with an NADPH resulting in the release of NADP and glycerol 3-phosphate. Glycerol 3-phosphate reacts with glycerol-3-phosphate O-acyltransferase resulting in the release of 1-acyl-sn-glycerol 3-phosphate (lysophosphatidic acid or LysoPA). The resulting compound reacts with an acyl-CoA via lysophosphatidate acyltransferase, resulting in the release of a phosphatidic acid (PA or 1,2-diacyl-sn-glycerol 3-phosphate). Phosphatidic acid is transported to the mitochondrial outer membrane. Once in, it gets transported into the mitochondrial inner membrane. The phosphatidic acid reacts with cytidine triphosphate through a phosphatidate cytidyltransferase resulting in the release of a CDP-diacylglycerol (CDP-DG). The resulting compound reacts with a glycerol 3-phosphate through a CDP-diacylglycerol-glycerol-3-phosphate 3-phosphatidyltransferase resulting in the release of cytidine monophosphate and phosphatidylglycerophosphate (PGP). PGP reacts with phosphatidylglycerophosphatase GEP4 resulting in the release of phosphatidylglycerol (PG). PG reacts with a CDP-DG through a cardiolipin synthase resulting in the release of CL and cytidine monophosphate. Cardiolipin remodelling begins with the removal of an acyl chain to form 1-monolysocardiolipin (1-MLCL) via the lipase Cld1p. This is followed by the enzyme Taz1p transferring an acyl chain from a phospholipid (e.g. phosphatidylcholine) to reform cardiolipin.

Steps:
1. Hydrogen Ion + Glycerone phosphate + NADPH => NADP + Glycerol 3-phosphate
2. (2E)-Hexadecenoyl-CoA + Glycerol 3-phosphate => Coenzyme A + 1-palmitoylglycerol 3-phosphate; catalyst: Glycerol-3-phosphate O-acyltransferase (GPT2, SCT1)
3. Palmityl-CoA + 1-palmitoylglycerol 3-phosphate => Coenzyme A + PA(12:0/14:1(9Z)); catalyst: oleoyl-CoA: lysophosphatidate acyltransferase (LOA1, ALE1, TGL4, SLC1, TGL5)
4. Transport: PA(12:0/14:1(9Z)) [Mitochondrial Outer Membrane] => PA(12:0/14:1(9Z)) [Inner Membrane]; transporter: Ups1/Mdm35p heterodimer (UPS1, MDM35)
5. Transport: PA(12:0/14:1(9Z)) [Endoplasmic Reticulum] => PA(12:0/14:1(9Z)) [Mitochondrial Outer Membrane]; transporter: ERMES COMPLEX (MMM1, MDM12, MDM10, MDM34)
6. PA(12:0/14:1(9Z)) + Cytidine triphosphate + Hydrogen Ion => CDP-DG(12:0/14:1(9Z)) + Pyrophosphate; catalyst: Phosphatidate cytidylyltransferase (CDS1, TAM41); EC 2.7.7.41
7. CDP-DG(12:0/14:1(9Z)) + Glycerol 3-phosphate => Cytidine monophosphate + PGP(16:0/16:0) + Hydrogen Ion; catalyst: CDP-diacylglycerol--glycerol-3-phosphate 3-phosphatidyltransferase (PGS1); EC 2.7.8.5
8. Water + PGP(16:0/16:0) => PG(16:0/16:0) + Phosphate; catalyst: Phosphatidylglycerophosphatase GEP4, mitochondrial (GEP4); EC 3.1.3.27
9. PG(16:0/16:0) + CDP-DG(20:1(13Z)/26:0) => Cytidine monophosphate + CL(12:0/14:1(9Z)/20:1(13Z)/26:0) + Hydrogen Ion; catalyst: Cardiolipin synthase (CMP-forming) (CRD1); EC 2.7.8.41
10. CL(12:0/14:1(9Z)/20:1(13Z)/26:0) => CL(12:0/14:1(9Z)/20:1(13Z)/26:0) (the change is not specified)
11. CL(12:0/14:1(9Z)/20:1(13Z)/26:0) => 1-MLCL(0:0/12:0/14:1(9Z)/20:1(13Z)); catalyst: lipase Cldp1 (CENPK1137D_3078)
12. 1-MLCL(0:0/12:0/14:1(9Z)/20:1(13Z)) => 2-MLCL(16:0/16:0/16:0/0:0)
13. 2-MLCL(16:0/16:0/16:0/0:0) => 2-MLCL(16:0/16:0/16:0/0:0) (the change is not specified)
14. 2-MLCL(16:0/16:0/16:0/0:0) => CL(12:0/14:1(9Z)/20:1(13Z)/26:0); catalyst: transacylase Taz1p (CENPK1137D_1833)

Proteins:
Glycerol-3-phosphate O-acyltransferase 2 (GPT2, P36148); Glycerol-3-phosphate O-acyltransferase 1 (SCT1, P32784); acyl-CoA:lyso-phospholipid acyltransferase (ALE1, Q08548); Probable 1-acyl-sn-glycerol-3-phosphate acyltransferase (SLC1, P33333); Lipase 4 (TGL4, P36165); Lysophosphatidic acid:oleoyl-CoA acyltransferase 1 (LOA1, Q06508); Lipase 5 (TGL5, Q12043); CDP-diacylglycerol--glycerol-3-phosphate 3-phosphatidyltransferase (PGS1, P25578); Phosphatidate cytidylyltransferase, mitochondrial (TAM41, P53230); Phosphatidylglycerophosphatase GEP4, mitochondrial (GEP4, P38812); Protein UPS1, mitochondrial (UPS1, Q05776); Mitochondrial distribution and morphology protein 34 (MDM34, P53083); Phosphatidate cytidylyltransferase (CDS1, P38221); Mitochondrial distribution and morphology protein 35 (MDM35, O60200); Maintenance of mitochondrial morphology protein 1 (MMM1, P41800); Mitochondrial distribution and morphology protein 10 (MDM10, P18409); Mitochondrial distribution and morphology protein 12 (MDM12, Q92328); Cardiolipin synthase (CMP-forming) (CRD1, Q07560); lipase Cldp1 (CENPK1137D_3078, N1P9W4); transacylase Taz1p (CENPK1137D_1833, N1NWI7)

Metabolites:
(2E)-Hexadecenoyl-CoA; 1-MLCL(0:0/12:0/14:1(9Z)/20:1(13Z)); 1-palmitoylglycerol 3-phosphate; 2-MLCL(16:0/16:0/16:0/0:0); CDP-DG(12:0/14:1(9Z)); CDP-DG(20:1(13Z)/26:0); CL(12:0/14:1(9Z)/20:1(13Z)/26:0); Coenzyme A; Cytidine monophosphate; Cytidine triphosphate; Glycerol 3-phosphate; Glycerone phosphate; Hydrogen Ion; NADP; NADPH; PA(12:0/14:1(9Z)); PG(16:0/16:0); PGP(16:0/16:0); Palmityl-CoA; Phosphate; Pyrophosphate; Water

References:
PMID 8196651, PMID 7961476, PMID 15210723, PMID 7476212, PMID 8789261, PMID 9169874, PMID 11544256, PMID 8196765, PMID 24374639, PMID 7608137, PMID 1332308, PMID 8972579, PMID 8203164